Glycolysis / Gluconeogenesis in Chlamydia trachomatis serovar E (strain E/150)
Subsystem of Path2Models BMID000000142286, a genome-scale metabolic model of Chlamydia trachomatis serovar E (strain E/150). It holds 27 reactions and 32 genes.
The model assigns no subsystems; reactions are grouped by the KEGG pathway of their KEGG reaction, so a group may be only a fragment of its pathway. Arrows are two-way because the pipeline did not curate directions.

reaction | equation | compartment | EC | gene rule | PMID
MNXR2184_i: D-fructose-1,6-bisphosphate D-glyceraldehyde-3-phosphate-lyase (glycerone-phosphate-forming) | D-fructofuranose 1,6-bisphosphate(4-) ⇌ D-glyceraldehyde 3-phosphate + glycerone phosphate | intracellular | 4.1.2.13 | E150_01115 or MetaCyc_GJU4_226_MONOMER | -
MNXR2549_i: D-glyceraldehyde-3-phosphate:NAD+ oxidoreductase (phosphorylating) | H(+) + NADH(2-) + 3-phosphonato-D-glyceroyl phosphate(4-) ⇌ D-glyceraldehyde 3-phosphate + NAD(+) + phosphate | intracellular | 1.2.1.12, 1.2.1.13, 1.2.1.59 | E150_02680 | -
MNXR5115_i: D-glyceraldehyde-3-phosphate aldose-ketose-isomerase | glycerone phosphate ⇌ D-glyceraldehyde 3-phosphate | intracellular | 5.3.1.1 | E150_01715 or MetaCyc_GJU4_346_MONOMER | -
MNXR2550_i: D-glyceraldehyde-3-phosphate:NADP+ oxidoreductase (phosphorylating) | H(+) + 3-phosphonato-D-glyceroyl phosphate(4-) + NADPH ⇌ NADP(+) + D-glyceraldehyde 3-phosphate + phosphate | intracellular | 1.2.1.13, 1.2.1.59 | E150_02680 or MetaCyc_GJU4_536_MONOMER | -
MNXR6972_i: D-glyceraldehyde 3-phosphate:NADP+ oxidoreductase | H2O + NADP(+) + D-glyceraldehyde 3-phosphate ⇌ 2 H(+) + 3-phospho-D-glycerate + NADPH | intracellular | 1.2.1.9 | MetaCyc_GJU4_536_MONOMER | -
MNXR4195_i: 2-Phospho-D-glycerate 2,3-phosphomutase | 3-phospho-D-glycerate ⇌ 2-phospho-D-glycerate | intracellular | 5.4.2.1, 5.4.2.4 | E150_03845 or MetaCyc_GJU4_763_MONOMER | -
MNXR1898_i: 2-phospho-D-glycerate hydro-lyase (phosphoenolpyruvate-forming) | H2O + phosphoenolpyruvate ⇌ 2-phospho-D-glycerate | intracellular | 4.2.1.11 | E150_03100 or MetaCyc_GJU4_618_MONOMER | -
MNXR4189_i: ATP:3-phospho-D-glycerate 1-phosphotransferase | 3-phosphonato-D-glyceroyl phosphate(4-) + ADP ⇌ 3-phospho-D-glycerate + ATP | intracellular | 2.7.2.3 | E150_03685 or MetaCyc_GJU4_733_MONOMER | -
MNXR60456_i: enzyme N6-(dihydrolipoyl)lysine:NAD+ oxidoreductase | H(+) + NADH(2-) + Enzyme N6-(lipoyl)lysine ⇌ dihydrolipoylprotein + NAD(+) | intracellular | 1.8.1.4 | E150_02940 or E150_00290 or E150_00295 or E150_02095 or E150_01785 or E150_01275 or E150_01280 or E150_01285 | -
MNXR15075_i: acetyl-CoA:enzyme N6-(dihydrolipoyl)lysine S-acetyltransferase | dihydrolipoylprotein + acetyl-CoA(4-) ⇌ CoA + [Dihydrolipoyllysine-residue acetyltransferase] S-acetyldihydrolipoyllysine | intracellular | 2.3.1.12 | E150_01285 or E150_01275 or E150_01280 or E150_02940 | -
MNXR59470_i: R03270 | H(+) + [Dihydrolipoyllysine-residue acetyltransferase] S-acetyldihydrolipoyllysine + Thiamine diphosphate ⇌ 2-Hydroxyethyl-ThPP + Enzyme N6-(lipoyl)lysine | intracellular | 1.2.4.1 | E150_01275 or E150_01280 or E150_01285 or E150_02940 | -
MNXR59103_i: pyruvate:thiamin diphosphate acetaldehydetransferase (decarboxylating) | H(+) + H(+) + pyruvate + Thiamine diphosphate ⇌ CO(2) + 2-Hydroxyethyl-ThPP | intracellular | 1.2.4.1, 2.2.1.6, 4.1.1.1 | E150_01275 or E150_01280 or E150_01285 or E150_02940 or MetaCyc_GJU4_259_MONOMER or MetaCyc_GJU4_260_MONOMER or MetaCyc_GJU4_261_MONOMER | -
MNXR55831_i: GTP:oxaloacetate carboxy-lyase (adding GTP;phosphoenolpyruvate-forming) | H(+) + oxaloacetate + GTP ⇌ CO(2) + GDP(2-) + phosphoenolpyruvate | intracellular | 4.1.1.32 | E150_03780 or MetaCyc_GJU4_751_MONOMER | -
MNXR57656_i: ITP:oxaloacetate carboxy-lyase (adding ITP; phosphoenolpyruvate-forming) | H(+) + CO(2) + phosphoenolpyruvate + IDP ⇌ ITP(3-) + oxaloacetate | intracellular | 4.1.1.32, 4.1.1.49 | E150_03780 | -
MNXR4383_i: ATP:oxaloacetate carboxy-lyase (transphosphorylating;phosphoenolpyruvate-forming) | CO(2) + ADP + phosphoenolpyruvate ⇌ ATP + oxaloacetate | intracellular | 4.1.1.49 | E150_03780 or MetaCyc_GJU4_751_MONOMER | -
MNXR56605_i: pyruvate:ferredoxin 2-oxidoreductase (CoA-acetylating) | H(+) + CO(2) + reduced ferredoxin + acetyl-CoA(4-) ⇌ CoA + oxidized ferredoxin + pyruvate | intracellular | 1.2.7.-, 1.2.7.1 | E150_01275 or E150_01280 or E150_01285 or E150_02940 | -
MNXR4545_i: ATP:pyruvate 2-O-phosphotransferase | pyruvate + ATP ⇌ H(+) + ADP + phosphoenolpyruvate | intracellular | 2.7.1.40 | E150_01740 or E150_02655 or MetaCyc_GJU4_351_MONOMER | -
MNXR3215_i: (S)-Lactate:NAD+ oxidoreductase | H(+) + NADH(2-) + pyruvate ⇌ (S)-lactate + NAD(+) | intracellular | 1.1.1.27 | - | -
MNXR39694_i: ATP:D-fructose-6-phosphate 1-phosphotransferase | H(+) + D-fructofuranose 1,6-bisphosphate(4-) + ADP ⇌ ATP + beta-D-fructofuranose 6-phosphate(2-) | intracellular | 2.7.1.11 | E150_01065 | -
MNXR35757_i: alpha-D-Glucose 6-phosphate ketol-isomerase | beta-D-fructofuranose 6-phosphate(2-) ⇌ alpha-D-glucose 6-phosphate(2-) | intracellular | 5.3.1.9 | E150_01985 or MetaCyc_GJU4_399_MONOMER | -
MNXR6501_i: alpha-D-Glucose 6-phosphate ketol-isomerase | alpha-D-glucose 6-phosphate(2-) ⇌ beta-D-glucose 6-phosphate(2-) | intracellular | 5.1.3.15, 5.3.1.9 | E150_01985 | -
MNXR31472_i: D-glucose-6-phosphate aldose-ketose-isomerase | beta-D-fructofuranose 6-phosphate(2-) ⇌ beta-D-glucose 6-phosphate(2-) | intracellular | 5.3.1.9 | E150_01985 or MetaCyc_GJU4_399_MONOMER | -
MNXR5673_i: ATP:beta-D-glucose 6-phosphotransferase | H(+) + beta-D-glucose 6-phosphate(2-) + ADP ⇌ beta-D-glucose + ATP | intracellular | 2.7.1.1, 2.7.1.2 | - | -
MNXR6549_i: D-glucose 1-epimerase | beta-D-glucose ⇌ alpha-D-glucose | intracellular | 5.1.3.3 | - | -
MNXR34277_i: alpha-D-Glucose 1-phosphate 1,6-phosphomutase | alpha-D-glucose 6-phosphate(2-) ⇌ alpha-D-glucose 1-phosphate(2-) | intracellular | 5.4.2.10, 5.4.2.2, 5.4.2.5, 5.4.2.6, 5.4.2.8 | MetaCyc_GJU4_309_MONOMER | -
MNXR39683_i: D-Fructose-1,6-bisphosphate 1-phosphohydrolase | H2O + D-fructofuranose 1,6-bisphosphate(4-) ⇌ beta-D-fructofuranose 6-phosphate(2-) + phosphate | intracellular | 3.1.3.11 | E150_01065 | -
MNXR39702_i: ADP:D-fructose-6-phosphate 1-phosphotransferase | H(+) + AMP + D-fructofuranose 1,6-bisphosphate(4-) ⇌ ADP + beta-D-fructofuranose 6-phosphate(2-) | intracellular | 2.7.1.146 | E150_01065 | -

Genes: E150_01115, MetaCyc_GJU4_226_MONOMER, E150_01275, E150_01280, E150_01285, E150_02940, MetaCyc_GJU4_259_MONOMER, MetaCyc_GJU4_260_MONOMER, MetaCyc_GJU4_261_MONOMER, E150_01740, E150_02655, MetaCyc_GJU4_351_MONOMER, E150_03100, MetaCyc_GJU4_618_MONOMER, E150_03845, MetaCyc_GJU4_763_MONOMER, E150_02680, E150_01715, MetaCyc_GJU4_346_MONOMER, E150_01065, E150_01985, MetaCyc_GJU4_399_MONOMER, E150_00290, E150_00295, E150_02095, E150_01785, E150_03685, MetaCyc_GJU4_733_MONOMER, E150_03780, MetaCyc_GJU4_751_MONOMER, MetaCyc_GJU4_536_MONOMER, MetaCyc_GJU4_309_MONOMER